One subsystem of 2702.483 (emmamglass/bacterialvaginosis_interactions), a genome-scale metabolic model of Gardnerella vaginalis: 3 reactions and 2 genes.
The model file names no subsystems; reactions are grouped by the subsystem or pathway that their identifiers have in BiGG, VMH, KEGG or MetaCyc, so a group may be only a fragment of its pathway.
The model names genes by KEGG entries, such as gvg:HMPREF0421_20336. These are probably homologs, not this organism's own genes.

1. PYRIDOXINE-4-DEHYDROGENASE-RXN, EC 1.1.1.65
   Pyridoxol + NADP <=> Pyridoxal + NADPH + H+  (cytosol)
   Genes: gvg:HMPREF0421_20336

2. ATP:pyridoxal 5'-phosphotransferase, EC 2.7.1.35
   ATP + Pyridoxal <=> ADP + Pyridoxal phosphate + H+  (cytosol)

3. O-Phospho-4-hydroxy-L-threonine phospho-lyase (adding water), EC 4.2.3.1
   4-(Phosphonooxy)-threonine + H2O => 4-Hydroxy-L-threonine + Phosphate  (cytosol)
   Genes: gvh:HMPREF9231_0704

Subsystem: Vitamin B6 metabolism